AGORA2 Escherichia coli FRIK1999: Plant polysaccharide degradation
Organism: Escherichia coli FRIK1999
6 reactions and 5 genes.

1. UDP-apiose:apigenin 7-O-beta-D-glucoside 2-O-beta-D-apiofuranosyltransferase (ABGAFT)
   Apigenin 7-O-beta-D-glucoside + UDP-apiose <=> Apigenin 7-O-[beta-D-apiosyl-(1->2)-beta-D-glucoside] + H+ + UDP  (cytosol)
   Genes: BF05_RS22245

2. ATP:L-arabinose 1-phosphotransferase (ARABPT)
   L-arabinose + ATP <=> ADP + beta-L-Arabinose 1-phosphate  (cytosol)
   Genes: WP_000144081.1 or BF05_RS02395

3. a-galactosidase (melibiose) (GALS3), EC 3.2.1.22
   H2O + Melibiose => D-Galactose + D-glucose  (cytosol)
   Genes: BF05_RS01220

4. a-galactosidase (stachyose) (STYSGH), EC 3.2.1.22
   H2O + Stachyose <=> D-Galactose + Raffinose  (cytosol)
   Genes: BF05_RS01220

5. Raffinose galactohydrolase (RAFGH), EC 3.2.1.22
   H2O + Raffinose => D-Galactose + Sucrose  (cytosol)
   Genes: BF05_RS01220

6. Vicianin hydrolase (VCNH)
   Benzaldehyde cyanohydrin + Vicianose <=> H2O + (R)-Vicianin  (cytosol)
   Genes: BF05_RS03430

Genes: BF05_RS22245, WP_000144081.1, BF05_RS02395, BF05_RS01220, BF05_RS03430